Porphyrin and chlorophyll metabolism in Escherichia coli O111:H- (strain 11128 / EHEC)
Subsystem of Path2Models BMID000000141459, a genome-scale metabolic model of Escherichia coli O111:H- (strain 11128 / EHEC). It holds 35 reactions and 43 genes.
The model assigns no subsystems; reactions are grouped by the KEGG pathway of their KEGG reaction, so a group may be only a fragment of its pathway. Arrows are two-way because the pipeline did not curate directions.

- bis(beta-glucosyluronate)bilirubin + 2 H2O + 3 AH2 <=> 2 D-glucopyranuronate + 3 an oxidized electron acceptor + D-Urobilinogen in the intracellular. Bilirubin beta-diglucuronide glucuronosohydrolase (EC 1.-.-.-, 3.2.1.31), encoded by ECO111_2086.
- H2O + heme b + Farnesyl diphosphate <=> diphosphate(3-) + ferroheme o in the intracellular. protoheme IX farnesyltransferase (EC 2.5.1.-), encoded by ECO111_0461 or MetaCyc_GJCW_471_MONOMER.
- ATP + L-glutamate + tRNA(Glu) <=> diphosphate(3-) + AMP + L-glutamyl-tRNA(Glu) in the intracellular. L-glutamate:tRNA(Glu) ligase (AMP-forming) (EC 6.1.1.17, 6.1.1.24), encoded by ECO111_3133 or MetaCyc_GJCW_720_MONOMER or MetaCyc_GJCW_3231_MONOMER.
- H(+) + NADPH + L-glutamyl-tRNA(Glu) <=> (S)-4-amino-5-oxopentanoic acid zwitterion + NADP(+) + tRNA(Glu) in the intracellular. L-glutamate-semialdehyde: NADP+ oxidoreductase(L-glutamyl-tRNA(Glu)-forming) (EC 1.2.1.70), encoded by ECO111_1539 or MetaCyc_GJCW_1585_MONOMER.
- 5-aminolevulinate <=> (S)-4-amino-5-oxopentanoic acid zwitterion in the intracellular. (S)-4-Amino-5-oxopentanoate 4,5-aminomutase (EC 5.4.3.8), encoded by ECO111_0156 or MetaCyc_GJCW_157_MONOMER.
- H(+) + GTP + adenosylcobinamide phosphate(1-) <=> diphosphate(3-) + adenosylcobinamide-GDP in the intracellular. R05222 (EC 2.7.7.62), encoded by ECO111_2639 or MetaCyc_GJCW_2725_MONOMER.
- H(+) + GMP(3-) + adenosylcobalamin <=> adenosylcobinamide-GDP + alpha-ribazole in the intracellular. R05223 (EC 2.7.8.26), encoded by ECO111_2638 or MetaCyc_GJCW_2724_MONOMER.
- alpha-ribazole + phosphate <=> alpha-ribazole 5'-phosphate(2-) + H2O in the intracellular. R04594 (EC 3.1.3.73), encoded by ECO111_0668 or MetaCyc_GJCW_681_MONOMER.
- H(+) + alpha-ribazole 5'-phosphate(2-) + nicotinate <=> 5,6-dimethylbenzimidazole + nicotinate beta-D-ribonucleotide in the intracellular. Nicotinate-nucleotide:dimethylbenzimidazole phospho-D-ribosyltransferase (EC 2.4.2.21), encoded by ECO111_2637 or MetaCyc_GJCW_2723_MONOMER.
- 2 H(+) + heme b <=> Fe(2+) + Protoporphyrin in the intracellular. protoheme ferro-lyase (protoporphyrin-forming) (EC 4.99.1.1), encoded by ECO111_0510 or MetaCyc_GJCW_521_MONOMER.
- 4 H(+) + 4 Fe(2+) + dioxygen <=> 4 Fe(3+) + 2 H2O in the intracellular. Fe(II):oxygen oxidoreductase (EC 1.16.3.1), encoded by ECO111_2488.
- H(+) + 2 H(+) + siroheme <=> Fe(2+) + sirohydrochlorin in the intracellular. S-Adenosyl-L-methionine:uroporphyrin-III C-methyltransferase (EC 4.99.1.4), encoded by ECO111_4178.
- H(+) + NADH(2-) + sirohydrochlorin <=> NAD(+) + dihydrosirohydrochlorin in the intracellular. S-Adenosyl-L-methionine:uroporphyrin-III C-methyltransferase (EC 1.3.1.76, 2.1.1.107), encoded by ECO111_4178.
- H(+) + 2 S-adenosyl-L-homocysteine + dihydrosirohydrochlorin <=> 2 S-adenosyl-L-methionine + uroporphyrinogen III(8-) in the intracellular. S-adenosyl-L-methionine:uroporphyrin-III C-methyltransferase (EC 2.1.1.107), encoded by ECO111_4178 or ECO111_4626.
- 2 CO(2) + 2 5'-deoxyadenosine + protoporphyrinogen(2-) + 2 L-methionine zwitterion <=> 2 S-adenosyl-L-methionine + coproporphyrinogen III(4-) in the intracellular. coproporphyrinogen-III:S-adenosyl-L-methionine oxidoreductase(decarboxylating) (EC 1.3.99.22), encoded by ECO111_3703 or ECO111_4687 or ECO111_3165 or MetaCyc_GJCW_3267_MONOMER or MetaCyc_GJCW_4861_MONOMER.
- H(+) + precorrin-5(8-) + S-adenosyl-L-homocysteine <=> precorrin-4(8-) + S-adenosyl-L-methionine in the intracellular. S-adenosyl-L-methionine:precorrin-4 C11 methyltransferase (EC 2.1.1.133), encoded by MetaCyc_GJCW_4328_MONOMER.
- 2 H(+) + dioxygen + coproporphyrinogen III(4-) <=> 2 CO(2) + 2 H2O + protoporphyrinogen(2-) in the intracellular. Coproporphyrinogen:oxygen oxidoreductase(decarboxylating) (EC 1.3.3.3), encoded by ECO111_3165 or ECO111_3703 or ECO111_4687 or MetaCyc_GJCW_3267_MONOMER.
- 4 H(+) + uroporphyrinogen III(8-) <=> 4 CO(2) + coproporphyrinogen III(4-) in the intracellular. Uroporphyrinogen-III carboxy-lyase (EC 4.1.1.37), encoded by ECO111_4814 or MetaCyc_GJCW_4999_MONOMER.
- 4 H(+) + uroporphyrinogen I <=> 4 CO(2) + coproporphyrinogen I in the intracellular. Uroporphyrinogen I carboxy-lyase (EC 4.1.1.37), encoded by ECO111_4814 or MetaCyc_GJCW_4999_MONOMER.
- Protoporphyrin + 3 Menaquinol <=> protoporphyrinogen(2-) + 3 Menaquinone in the intracellular. protoporphyrinogen IX:menaquinone oxidoreductase (EC 1.3.5.3), encoded by ECO111_4676.
- 3 hydrogen peroxide + Protoporphyrin <=> protoporphyrinogen(2-) + 3 dioxygen in the intracellular. protoporphyrinogen-IX:oxygen oxidoreductase (EC 1.3.3.4), encoded by ECO111_4676 or MetaCyc_GJCW_4843_MONOMER.
- H2O + uroporphyrinogen III(8-) <=> preuroporphyrinogen(8-) in the intracellular. Hydroxymethylbilane hydro-lyase(cyclizing) (EC 4.2.1.75), encoded by ECO111_4627.
- H2O + 4 porphobilinogen(1-) <=> 4 NH4(+) + preuroporphyrinogen(8-) in the intracellular. porphobilinogen:(4-[2-carboxyethyl]-3-[carboxymethyl]pyrrol-2-yl)methyltransferase (hydrolysing) (EC 2.5.1.61, 4.2.1.24, 4.3.1.8), encoded by ECO111_4628.
- H(+) + 2 H2O + NAD(+) + 2 cob(II)alamin <=> 2 H(+) + NADH(2-) + 2 hydroxocobalamin in the intracellular. NADH:cob(III)alamine oxidoreductase (EC 1.16.1.3), encoded by ECO111_4670.
- H(+) + 2 H2O + porphobilinogen(1-) <=> 2 5-aminolevulinate in the intracellular. 5-aminolevulinate hydro-lyase (adding 5-aminolevulinate and cyclizing; porphobilinogen-forming) (EC 4.2.1.24), encoded by ECO111_0402 or MetaCyc_GJCW_412_MONOMER.
- H(+) + ATP + Cob(I)yrinate a,c diamide <=> adenosylcob(III)yrinate a,c-diamide + triphosphate(4-) in the intracellular. ATP:cob(I)yrinic acid-a,c-diamide Cobeta-adenosyltransferase (EC 2.5.1.17), encoded by ECO111_1649.
- 4 H(+) + 4 ADP + adenosylcobyrate + 4 L-glutamate + 4 phosphate <=> adenosylcob(III)yrinate a,c-diamide + 4 H2O + 4 ATP + 4 L-glutamine zwitterion in the intracellular. R05225 (EC 6.3.5.10), no gene assigned.
- 2 H2O + 2 ATP + 2 L-glutamine zwitterion + hydrogenobyrinate <=> 2 H(+) + 2 ADP + 2 L-glutamate + 2 phosphate + hydrogenobyrinate a,c-diamide in the intracellular. R05224 (EC 6.3.5.9), no gene assigned.
- H2O + ATP + Co(2+) + hydrogenobyrinate a,c-diamide <=> 3 H(+) + ADP + phosphate + cob(II)yrinic acid a,c diamide(4-) in the intracellular. hydrogenobyrinic-acid-a,c-diamide:cobalt cobalt-ligase (ADP-forming) (EC 6.6.1.2), encoded by ECO111_p1_046.
- H(+) + cob(I)inamide + ATP <=> triphosphate(4-) + adenosylcobinamide in the intracellular. ATP:cobinamide Cobeta-adenosyltransferase (EC 2.5.1.17), encoded by ECO111_1649.
- H(+) + ADP + adenosylcobinamide phosphate(1-) <=> ATP + adenosylcobinamide in the intracellular. R05221 (EC 2.7.1.156), encoded by ECO111_2639.
- H(+) + GTP + adenosylcobinamide <=> H(+) + GDP(2-) + adenosylcobinamide phosphate(1-) in the intracellular. R06558 (EC 2.7.1.156), encoded by ECO111_2639.
- H(+) + ADP + adenosylcobinamide phosphate(1-) + phosphate <=> (R)-1-ammoniopropan-2-yl phosphate(1-) + ATP + adenosylcobyrate in the intracellular. adenosylcobyric acid:(R)-1-aminopropan-2-yl phosphate ligase (EC 6.3.1.10), no gene assigned.
- H(+) + ATP + cob(I)alamin <=> triphosphate(4-) + adenosylcobalamin in the intracellular. ATP:cob(I)alamin Co-beta-adenosyltransferase (EC 2.5.1.17), encoded by ECO111_3179 or MetaCyc_GJCW_1700_MONOMER or MetaCyc_GJCW_3281_MONOMER.
- H(+) + precorrin-8X(7-) <=> hydrogenobyrinate in the intracellular. Precorrin 8X 11,12-methylmutase (EC 5.4.1.2), no gene assigned.